Fatty acid metabolism - Phocoenobacter skyensis
KEGG pathway psky01212
Organism: Phocoenobacter skyensis (Prokaryotes > Bacteria > other Gammaproteobacteria > Phocoenobacter)
Projected from a reference pathway through KEGG orthologs, so not all of it need apply to this organism.
Class: Pathway map

[Fatty acid biosynthesis, elongation (module M00083, complete in this genome)]
Step 1: Acetyl-[acyl-carrier protein] + Malonyl-[acyl-carrier protein] => Acetoacetyl-[acp]. Acetyl-[acyl-carrier protein] + Malonyl-[acyl-carrier protein] <=> Acetoacetyl-[acp] + CO2 + Acyl-carrier protein (R04355, EC 2.3.1.41). Catalysed by 3-oxoacyl-[acyl-carrier-protein] synthase I: A6B44_07030.
Step 2: Acetoacetyl-[acp] => (3R)-3-Hydroxybutanoyl-[acyl-carrier protein]. (3R)-3-Hydroxybutanoyl-[acyl-carrier protein] + NADP+ <=> Acetoacetyl-[acp] + NADPH + H+ (R04533, EC 1.1.1.100). Catalysed by 3-oxoacyl-[acyl-carrier protein] reductase: fabG (A6B44_08160).
Step 3: (3R)-3-Hydroxybutanoyl-[acyl-carrier protein] => But-2-enoyl-[acyl-carrier protein]. (3R)-3-Hydroxybutanoyl-[acyl-carrier protein] <=> But-2-enoyl-[acyl-carrier protein] + H2O (R04428, EC 4.2.1.59). Catalysed by 3-hydroxyacyl-[acyl-carrier protein] dehydratase / trans-2-decenoyl-[acyl-carrier protein] isomerase: A6B44_08595; 3-hydroxyacyl-[acyl-carrier-protein] dehydratase: A6B44_06125.
Step 4: But-2-enoyl-[acyl-carrier protein] => Butyryl-[acp]. Butyryl-[acp] + NAD+ <=> But-2-enoyl-[acyl-carrier protein] + NADH + H+ (R04429, EC 1.3.1.9). Catalysed by enoyl-[acyl-carrier protein] reductase I: A6B44_02425. Alternatively: Butyryl-[acp] + NADP+ <=> But-2-enoyl-[acyl-carrier protein] + NADPH + H+ (R04430, EC 1.3.1.10). Catalysed by enoyl-[acyl-carrier protein] reductase I: A6B44_02425.
Step 5: Butyryl-[acp] + Malonyl-[acyl-carrier protein] => 3-Oxohexanoyl-[acp]. Butyryl-[acp] + Malonyl-[acyl-carrier protein] <=> 3-Oxohexanoyl-[acp] + CO2 + Acyl-carrier protein (R04952, EC 2.3.1.41). Catalysed by 3-oxoacyl-[acyl-carrier-protein] synthase I: A6B44_07030.
Step 6: 3-Oxohexanoyl-[acp] => (3R)-3-Hydroxyhexanoyl-[acyl-carrier protein]. (3R)-3-Hydroxyhexanoyl-[acyl-carrier protein] + NADP+ <=> 3-Oxohexanoyl-[acp] + NADPH + H+ (R04953, EC 1.1.1.100). Catalysed by 3-oxoacyl-[acyl-carrier protein] reductase: fabG.
Step 7: (3R)-3-Hydroxyhexanoyl-[acyl-carrier protein] => trans-Hex-2-enoyl-[acp]. (3R)-3-Hydroxyhexanoyl-[acyl-carrier protein] <=> trans-Hex-2-enoyl-[acp] + H2O (R04954, EC 4.2.1.59). Catalysed by 3-hydroxyacyl-[acyl-carrier protein] dehydratase / trans-2-decenoyl-[acyl-carrier protein] isomerase: A6B44_08595; 3-hydroxyacyl-[acyl-carrier-protein] dehydratase: A6B44_06125.
Step 8: trans-Hex-2-enoyl-[acp] => Hexanoyl-[acp]. Hexanoyl-[acp] + NAD+ <=> trans-Hex-2-enoyl-[acp] + NADH + H+ (R04955, EC 1.3.1.9). Catalysed by enoyl-[acyl-carrier protein] reductase I: A6B44_02425. Alternatively: Hexanoyl-[acp] + NADP+ <=> trans-Hex-2-enoyl-[acp] + NADPH + H+ (R04956, EC 1.3.1.10). Catalysed by enoyl-[acyl-carrier protein] reductase I: A6B44_02425.
Step 9: Hexanoyl-[acp] + Malonyl-[acyl-carrier protein] => 3-Oxooctanoyl-[acp]. Hexanoyl-[acp] + Malonyl-[acyl-carrier protein] <=> 3-Oxooctanoyl-[acp] + CO2 + Acyl-carrier protein (R04957, EC 2.3.1.41). Catalysed by 3-oxoacyl-[acyl-carrier-protein] synthase I: A6B44_07030.
Step 10: 3-Oxooctanoyl-[acp] => (3R)-3-Hydroxyoctanoyl-[acyl-carrier protein]. (3R)-3-Hydroxyoctanoyl-[acyl-carrier protein] + NADP+ <=> 3-Oxooctanoyl-[acp] + NADPH + H+ (R04536, EC 1.1.1.100). Catalysed by 3-oxoacyl-[acyl-carrier protein] reductase: fabG.
Step 11: (3R)-3-Hydroxyoctanoyl-[acyl-carrier protein] => trans-Oct-2-enoyl-[acp]. (3R)-3-Hydroxyoctanoyl-[acyl-carrier protein] <=> trans-Oct-2-enoyl-[acp] + H2O (R04537, EC 4.2.1.59). Catalysed by 3-hydroxyacyl-[acyl-carrier protein] dehydratase / trans-2-decenoyl-[acyl-carrier protein] isomerase: A6B44_08595; 3-hydroxyacyl-[acyl-carrier-protein] dehydratase: A6B44_06125.
Step 12: trans-Oct-2-enoyl-[acp] => Octanoyl-[acp]. Octanoyl-[acp] + NAD+ <=> trans-Oct-2-enoyl-[acp] + NADH + H+ (R04958, EC 1.3.1.9). Catalysed by enoyl-[acyl-carrier protein] reductase I: A6B44_02425. Alternatively: Octanoyl-[acp] + NADP+ <=> trans-Oct-2-enoyl-[acp] + NADPH + H+ (R04959, EC 1.3.1.10). Catalysed by enoyl-[acyl-carrier protein] reductase I: A6B44_02425.
Step 13: Octanoyl-[acp] + Malonyl-[acyl-carrier protein] => 3-Oxodecanoyl-[acp]. Octanoyl-[acp] + Malonyl-[acyl-carrier protein] <=> 3-Oxodecanoyl-[acp] + CO2 + Acyl-carrier protein (R04960, EC 2.3.1.41). Catalysed by 3-oxoacyl-[acyl-carrier-protein] synthase I: A6B44_07030.
Step 14: 3-Oxodecanoyl-[acp] => (3R)-3-Hydroxydecanoyl-[acyl-carrier protein]. (3R)-3-Hydroxydecanoyl-[acyl-carrier protein] + NADP+ <=> 3-Oxodecanoyl-[acp] + NADPH (R04534, EC 1.1.1.100). Catalysed by 3-oxoacyl-[acyl-carrier protein] reductase: fabG.
Step 15: (3R)-3-Hydroxydecanoyl-[acyl-carrier protein] => trans-Dec-2-enoyl-[acp]. (3R)-3-Hydroxydecanoyl-[acyl-carrier protein] <=> trans-Dec-2-enoyl-[acp] + H2O (R04535, EC 4.2.1.59). Catalysed by 3-hydroxyacyl-[acyl-carrier protein] dehydratase / trans-2-decenoyl-[acyl-carrier protein] isomerase: A6B44_08595; 3-hydroxyacyl-[acyl-carrier-protein] dehydratase: A6B44_06125.
Step 16: trans-Dec-2-enoyl-[acp] => Decanoyl-[acp]. Decanoyl-[acp] + NAD+ <=> trans-Dec-2-enoyl-[acp] + NADH + H+ (R04961, EC 1.3.1.9). Catalysed by enoyl-[acyl-carrier protein] reductase I: A6B44_02425. Alternatively: Decanoyl-[acp] + NADP+ <=> trans-Dec-2-enoyl-[acp] + NADPH + H+ (R04962, EC 1.3.1.10). Catalysed by enoyl-[acyl-carrier protein] reductase I: A6B44_02425.
Step 17: Decanoyl-[acp] + Malonyl-[acyl-carrier protein] => 3-Oxododecanoyl-[acp]. Decanoyl-[acp] + Malonyl-[acyl-carrier protein] <=> 3-Oxododecanoyl-[acp] + CO2 + Acyl-carrier protein (R04963, EC 2.3.1.41). Catalysed by 3-oxoacyl-[acyl-carrier-protein] synthase I: A6B44_07030.
Step 18: 3-Oxododecanoyl-[acp] => (3R)-3-Hydroxydodecanoyl-[acyl-carrier protein]. (3R)-3-Hydroxydodecanoyl-[acyl-carrier protein] + NADP+ <=> 3-Oxododecanoyl-[acp] + NADPH + H+ (R04964, EC 1.1.1.100). Catalysed by 3-oxoacyl-[acyl-carrier protein] reductase: fabG.
Step 19: (3R)-3-Hydroxydodecanoyl-[acyl-carrier protein] => trans-Dodec-2-enoyl-[acp]. (3R)-3-Hydroxydodecanoyl-[acyl-carrier protein] <=> trans-Dodec-2-enoyl-[acp] + H2O (R04965, EC 4.2.1.59). Catalysed by 3-hydroxyacyl-[acyl-carrier protein] dehydratase / trans-2-decenoyl-[acyl-carrier protein] isomerase: A6B44_08595; 3-hydroxyacyl-[acyl-carrier-protein] dehydratase: A6B44_06125.
Step 20: trans-Dodec-2-enoyl-[acp] => Dodecanoyl-[acyl-carrier protein]. Dodecanoyl-[acyl-carrier protein] + NAD+ <=> trans-Dodec-2-enoyl-[acp] + NADH + H+ (R04724, EC 1.3.1.9). Catalysed by enoyl-[acyl-carrier protein] reductase I: A6B44_02425. Alternatively: Dodecanoyl-[acyl-carrier protein] + NADP+ <=> trans-Dodec-2-enoyl-[acp] + NADPH + H+ (R04725, EC 1.3.1.10). Catalysed by enoyl-[acyl-carrier protein] reductase I: A6B44_02425.
Step 21: Dodecanoyl-[acyl-carrier protein] + Malonyl-[acyl-carrier protein] => 3-Oxotetradecanoyl-[acp]. Dodecanoyl-[acyl-carrier protein] + Malonyl-[acyl-carrier protein] <=> 3-Oxotetradecanoyl-[acp] + CO2 + Acyl-carrier protein (R04726, EC 2.3.1.41). Catalysed by 3-oxoacyl-[acyl-carrier-protein] synthase I: A6B44_07030.
Step 22: 3-Oxotetradecanoyl-[acp] => (3R)-3-Hydroxytetradecanoyl-[acyl-carrier protein]. (3R)-3-Hydroxytetradecanoyl-[acyl-carrier protein] + NADP+ <=> 3-Oxotetradecanoyl-[acp] + NADPH + H+ (R04566, EC 1.1.1.100). Catalysed by 3-oxoacyl-[acyl-carrier protein] reductase: fabG.
Step 23: (3R)-3-Hydroxytetradecanoyl-[acyl-carrier protein] => trans-Tetradec-2-enoyl-[acp]. (3R)-3-Hydroxytetradecanoyl-[acyl-carrier protein] <=> trans-Tetradec-2-enoyl-[acp] + H2O (R04568, EC 4.2.1.59). Catalysed by 3-hydroxyacyl-[acyl-carrier protein] dehydratase / trans-2-decenoyl-[acyl-carrier protein] isomerase: A6B44_08595; 3-hydroxyacyl-[acyl-carrier-protein] dehydratase: A6B44_06125.
Step 24: trans-Tetradec-2-enoyl-[acp] => Tetradecanoyl-[acp]. Tetradecanoyl-[acp] + NAD+ <=> trans-Tetradec-2-enoyl-[acp] + NADH + H+ (R04966, EC 1.3.1.9). Catalysed by enoyl-[acyl-carrier protein] reductase I: A6B44_02425. Alternatively: Tetradecanoyl-[acp] + NADP+ <=> trans-Tetradec-2-enoyl-[acp] + NADPH + H+ (R04967, EC 1.3.1.10). Catalysed by enoyl-[acyl-carrier protein] reductase I: A6B44_02425.
Step 25: Tetradecanoyl-[acp] + Malonyl-[acyl-carrier protein] => 3-Oxohexadecanoyl-[acp]. Tetradecanoyl-[acp] + Malonyl-[acyl-carrier protein] <=> 3-Oxohexadecanoyl-[acp] + CO2 + Acyl-carrier protein (R04968, EC 2.3.1.41). Catalysed by 3-oxoacyl-[acyl-carrier-protein] synthase I: A6B44_07030.
Step 26: 3-Oxohexadecanoyl-[acp] => (3R)-3-Hydroxypalmitoyl-[acyl-carrier protein]. (3R)-3-Hydroxypalmitoyl-[acyl-carrier protein] + NADP+ <=> 3-Oxohexadecanoyl-[acp] + NADPH + H+ (R04543, EC 1.1.1.100). Catalysed by 3-oxoacyl-[acyl-carrier protein] reductase: fabG.
Step 27: (3R)-3-Hydroxypalmitoyl-[acyl-carrier protein] => trans-Hexadec-2-enoyl-[acp]. (3R)-3-Hydroxypalmitoyl-[acyl-carrier protein] <=> trans-Hexadec-2-enoyl-[acp] + H2O (R04544, EC 4.2.1.59). Catalysed by 3-hydroxyacyl-[acyl-carrier protein] dehydratase / trans-2-decenoyl-[acyl-carrier protein] isomerase: A6B44_08595; 3-hydroxyacyl-[acyl-carrier-protein] dehydratase: A6B44_06125.
Step 28: trans-Hexadec-2-enoyl-[acp] => Hexadecanoyl-[acp]. Hexadecanoyl-[acp] + NAD+ <=> trans-Hexadec-2-enoyl-[acp] + NADH + H+ (R04969, EC 1.3.1.9). Catalysed by enoyl-[acyl-carrier protein] reductase I: A6B44_02425. Alternatively: Hexadecanoyl-[acp] + NADP+ <=> trans-Hexadec-2-enoyl-[acp] + NADPH + H+ (R04970, EC 1.3.1.10). Catalysed by enoyl-[acyl-carrier protein] reductase I: A6B44_02425.

[Fatty acid biosynthesis, initiation (module M00082, complete in this genome)]
Step 1: Acetyl-CoA => Malonyl-CoA. ATP + Acetyl-CoA + HCO3- <=> ADP + Orthophosphate + Malonyl-CoA (R00742, EC 6.4.1.2). Catalysed by acetyl-CoA carboxylase, biotin carboxylase subunit: A6B44_00285; acetyl-CoA carboxylase carboxyl transferase subunit alpha: A6B44_00565; acetyl-CoA carboxylase carboxyl transferase subunit beta: A6B44_03830; acetyl-CoA carboxylase biotin carboxyl carrier protein: A6B44_00280.
Step 2: Malonyl-CoA => Malonyl-[acyl-carrier protein]. Malonyl-CoA + Acyl-carrier protein <=> CoA + Malonyl-[acyl-carrier protein] (R01626, EC 2.3.1.39). Catalysed by [acyl-carrier-protein] S-malonyltransferase: A6B44_08165.
Step 3: From the substrate of step 1: Acetyl-CoA => Acetyl-[acyl-carrier protein]. Reaction R01624. No gene is listed for this step.
Step 4: Acetyl-[acyl-carrier protein] + Malonyl-[acyl-carrier protein] => Acetoacetyl-[acp]. Reaction R04355 (A6B44_07030), as in step 1 of module M00083.
* Alternative to steps 3-4: Acetyl-CoA + Malonyl-[acyl-carrier protein] => Acetoacetyl-[acp]. Acetyl-CoA + Malonyl-[acyl-carrier protein] <=> Acetoacetyl-[acp] + CoA + CO2 (R10707, EC 2.3.1.180). Catalysed by 3-oxoacyl-[acyl-carrier-protein] synthase III: A6B44_09285.

[Further reactions]
* Hexadecanoic acid => Palmitoyl-CoA. ATP + Hexadecanoic acid + CoA <=> AMP + Palmitoyl-CoA + Diphosphate (R01280, EC 6.2.1.3). Catalysed by long-chain-fatty-acid---CoA ligase: A6B44_03210, A6B44_08725.
* Hexadecanoyl-[acp] => 3-Oxostearoyl-[acp]. Hexadecanoyl-[acp] + Malonyl-[acyl-carrier protein] <=> 3-Oxostearoyl-[acp] + Acyl-carrier protein + CO2 (R07762, EC 2.3.1.41). Catalysed by 3-oxoacyl-[acyl-carrier-protein] synthase I: A6B44_07030.
* 3-Oxostearoyl-[acp] => (3R)-3-Hydroxyoctadecanoyl-[acyl-carrier protein]. 3-Oxostearoyl-[acp] + NADPH + H+ <=> (3R)-3-Hydroxyoctadecanoyl-[acyl-carrier protein] + NADP+ (R07763, EC 1.1.1.100). Catalysed by 3-oxoacyl-[acyl-carrier protein] reductase: fabG.
* (3R)-3-Hydroxyoctadecanoyl-[acyl-carrier protein] => (2E)-Octadecenoyl-[acp]. (3R)-3-Hydroxyoctadecanoyl-[acyl-carrier protein] <=> (2E)-Octadecenoyl-[acp] + H2O (R07764, EC 2.3.1.-, 4.2.1.-). Catalysed by 3-hydroxyacyl-[acyl-carrier-protein] dehydratase: A6B44_06125.
* (2E)-Octadecenoyl-[acp] => Octadecanoyl-[acyl-carrier protein]. (2E)-Octadecenoyl-[acp] + NADH + H+ <=> Octadecanoyl-[acyl-carrier protein] + NAD+ (R07765, EC 1.3.1.9). Catalysed by enoyl-[acyl-carrier protein] reductase I: A6B44_02425.

[Modules complete in this genome]
* beta-Oxidation, acyl-CoA synthesis (M00086)
* Fatty acid biosynthesis, initiation (M00082)
* Fatty acid biosynthesis, elongation (M00083)
